One subsystem of Path2Models BMID000000140446, a genome-scale metabolic model of Anaeromyxobacter sp. (strain Fw109-5): 10 reactions and 17 genes.
The model assigns no subsystems; reactions are grouped by the KEGG pathway of their KEGG reaction, so a group may be only a fragment of its pathway. Arrows are two-way because the pipeline did not curate directions.

- H2O + crotonoyl-CoA(4-) <-> (S)-3-hydroxybutanoyl-CoA(4-) in the intracellular. (S)-3-Hydroxybutanoyl-CoA hydro-lyase (EC 4.2.1.-, 4.2.1.116, 4.2.1.17, 4.2.1.55), encoded by Anae109_4162 or Anae109_2135 or MetaCyc_GHMT_2151_MONOMER or MetaCyc_GHMT_2181_MONOMER or MetaCyc_GHMT_3910_MONOMER.
- H(+) + acetoacetyl-CoA(4-) + NADPH <-> (S)-3-hydroxybutanoyl-CoA(4-) + NADP(+) in the intracellular. (S)-3-Hydroxybutanoyl-CoA:NADP+ oxidoreductase (EC 1.1.1.157, 1.1.1.35), encoded by Anae109_2134 or Anae109_2877 or Anae109_4162.
- CoA + acetoacetyl-CoA(4-) <-> 2 acetyl-CoA(4-) in the intracellular. Acetyl-CoA:acetyl-CoA C-acetyltransferase (EC 2.3.1.16, 2.3.1.9), encoded by Anae109_0064 or Anae109_1504.
- CoA + 3-oxoadipyl-CoA(5-) <-> acetyl-CoA(4-) + succinyl-CoA(5-) in the intracellular. Succinyl-CoA:acetyl-CoA C-acyltransferase (EC 2.3.1.-, 2.3.1.16, 2.3.1.174), encoded by Anae109_2876 or Anae109_4163.
- H(+) + NADH(2-) + acetyl-CoA(4-) <-> CoA + acetaldehyde + NAD(+) in the intracellular. acetaldehyde:NAD+ oxidoreductase (CoA-acetylating) (EC 1.2.1.10), encoded by MetaCyc_GHMT_1196_MONOMER or MetaCyc_GHMT_3036_MONOMER.
- H(+) + 3-carboxy-cis,cis-muconate(3-) <-> 2-(carboxylatomethyl)-5-oxo-2,5-dihydro-2-furoate(2-) in the intracellular. 2-Carboxy-2,5-dihydro-5-oxofuran-2-acetate lyase (decyclizing) (EC 5.5.1.2), encoded by MetaCyc_GHMT_1154_MONOMER.
- H(+) + 2-(carboxylatomethyl)-5-oxo-2,5-dihydro-2-furoate(2-) <-> CO(2) + 5-oxo-4,5-dihydro-2-furylacetate in the intracellular. 4-Carboxymuconolactone carboxy-lyase (EC 4.1.1.44), encoded by MetaCyc_GHMT_1704_MONOMER.
- H2O + 5-oxo-4,5-dihydro-2-furylacetate <-> H(+) + 3-oxoadipate in the intracellular. 4-carboxymethylbut-3-en-4-olide enol-lactonohydrolase (EC 3.1.1.24), encoded by MetaCyc_GHMT_4009_MONOMER.
- 2 H(+) + 3-carboxy-cis,cis-muconate(3-) <-> 3,4-dihydroxybenzoate + dioxygen in the intracellular. Protocatechuate:oxygen 3,4-oxidoreductase (decyclizing) (EC 1.13.11.3), no gene assigned.
- (3E)-2-oxohex-3-enedioate <-> (3E)-2-oxohex-3-enedioate in the intracellular. R03966 (EC 5.3.2.-, 5.3.2.6), encoded by Anae109_3098.

Subsystem: Benzoate degradation